Valine degradation in Bacillus anthracis str. Ames
Subsystem of Bacillus_anthracis_str._Ames_SEED_model (yw595/SEED), a genome-scale metabolic model of Bacillus anthracis str. Ames. It holds 8 reactions and 12 genes.

1. 2-Methylpropanoyl-CoA:oxygen 2,3-oxidoreductase (rxn01923), EC 1.3.99.2
   O2 + 2 Isobutyryl-CoA -> 2 H2O + 2 Methacrylyl-CoA  (cytosol)
   Genes: (peg.2162) or (peg.5171)

2. (S)-3-Hydroxyisobutyryl-CoA hydro-lyase (rxn02949), EC 4.2.1.17
   H2O + Methacrylyl-CoA <-> (S)-3-Hydroxyisobutyryl-CoA  (cytosol)
   Genes: peg.4395

3. (S)-3-Hydroxyisobutyryl-CoA hydrolase (rxn03433), EC 3.1.2.4
   H2O + (S)-3-Hydroxyisobutyryl-CoA -> CoA + H+ + 3-Hydroxyisobutyrate  (cytosol)
   Genes: peg.2166

4. 3-Hydroxy-2-methylpropanoate:NAD+ oxidoreductase (rxn01480), EC 1.1.1.31
   NAD + 3-Hydroxyisobutyrate <-> NADH + H+ + 3-Oxo-2-methylpropanoate  (cytosol)
   Genes: (peg.2163) or (peg.4856) or (peg.5172)

5. 2-Methyl-3-oxopropanoate:NAD+ oxidoreductase (CoA-propanoylating) (rxn00671), EC 1.2.1.27
   NAD + CoA + 3-Oxo-2-methylpropanoate <-> NADH + CO2 + Propionyl-CoA  (cytosol)
   Genes: (peg.2164) or (peg.2313)

6. 2-methylpropanoyl-CoA:enzyme N6-(dihydrolipoyl)lysine (rxn01925), EC 2.3.1.168
   Dihydrolipoamide + Isobutyryl-CoA <-> CoA + S-(2-Methylpropionyl)-dihydrolipoamide  (cytosol)
   Genes: peg.4040

7. rxn07431, EC 1.2.4.4
   Lipoamide + 2-Methyl-1-hydroxypropyl-TPP <-> TPP + S-(2-Methylpropionyl)-dihydrolipoamide  (cytosol)
   Genes: peg.4041 and peg.4042

8. rxn07430, EC 1.2.4.4
   TPP + H+ + 3-Methyl-2-oxobutanoate -> CO2 + 2-Methyl-1-hydroxypropyl-TPP  (cytosol)
   Genes: peg.4041 and peg.4042

Genes: peg.2162, peg.5171, peg.4395, peg.2164, peg.2313, peg.4041, peg.4042, peg.2166, peg.2163, peg.4856, peg.5172, peg.4040